AAA044O16 (joshamilton/Hamilton_acI_2017): Amino sugar and nucleotide sugar metabolism
Organism: an organism or community that the file does not name
10 reactions and 11 genes.
The model file names no subsystems; reactions are grouped by the subsystem or pathway that their identifiers have in BiGG, VMH, KEGG or MetaCyc, so a group may be only a fragment of its pathway.

- D-Glucosamine1-phosphate → N-Acetyl-D-glucosamine1-phosphate in the cytosol. Acetyl-CoA:D-glucosamine-1-phosphate N-acetyltransferase (EC 2.3.1.157), encoded by AAA044O16_CDS_2195 and AAA044O16_CDS_2195.
- UTP + N-Acetyl-D-glucosamine1-phosphate ⇌ UDP-N-acetylglucosamine in the cytosol. UTP:N-acetyl-alpha-D-glucosamine-1-phosphate uridylyltransferase (EC 2.7.7.23), encoded by AAA044O16_CDS_2195 and AAA044O16_CDS_2195.
- UDP-N-acetylglucosamine + Phosphoenolpyruvate ⇌ UDP-N-acetylglucosamine enolpyruvate in the cytosol. Phosphoenolpyruvate:UDP-N-acetyl-D-glucosamine (EC 2.5.1.7), encoded by AAA044O16_CDS_1919.
- UDP-MurNAc ⇌ UDP-N-acetylglucosamine enolpyruvate in the cytosol. UDP-N-acetylmuramate:NADP+ oxidoreductase (EC 1.1.1.158, 1.3.1.98), encoded by AAA044O16_CDS_2410.
- UDP-N-acetylglucosamine ⇌ UDP-N-acetyl-D-galactosamine in the cytosol. UDP-N-acetyl-D-glucosamine 4-epimerase (EC 5.1.3.2, 5.1.3.7), encoded by AAA044O16_CDS_1820 or AAA044O16_CDS_1830.
- D-Glucosamine1-phosphate ⇌ D-Glucosamine phosphate in the cytosol. D-Glucosamine 1-phosphate 1,6-phosphomutase (EC 5.4.2.10), encoded by AAA044O16_CDS_1669.
- D-Glucosamine phosphate → D-fructose-6-phosphate in the cytosol. D-Glucosamine-6-phosphate ketol-isomerase(deaminating) (EC 3.5.99.6), encoded by AAA044O16_CDS_1979.
- N-Acetyl-D-glucosamine 6-phosphate ⇌ Acetate + D-Glucosamine phosphate in the cytosol. N-Acetyl-D-glucosamine-6-phosphate amidohydrolase (EC 3.5.1.25), encoded by AAA044O16_CDS_2429 or AAA044O16_CDS_1990.
- Chitobiose → 2 N-Acetyl-D-glucosamine in the cytosol. Hexosaminidase (EC 3.2.1.52), encoded by AAA044O16_CDS_2094.
- CDP-glucose → CDP-4-dehydro-6-deoxy-D-glucose in the cytosol. CDPglucose 4,6-hydro-lyase (EC 4.2.1.45), encoded by AAA044O16_CDS_1721.